AGORA2 Staphylococcus epidermidis VCU109: Bile acid metabolism
Organism: Staphylococcus epidermidis VCU109
3 reactions and 6 genes.

reaction | equation | compartment | EC | gene rule | PMID
Glycodeoxycholate hydrolysis by bile salt hydrolase (EC 3.5.1.24) | Glycodeoxycholic Acid + H2O -> deoxycholic acid + Glycine + H+ | extracellular space | - | EQW00_RS01550 or aae or SEVCU107_RS00020 | -
rxn03289 | 3alpha,7alpha,12alpha,24-Tetrahydroxy-5beta-cholestanoyl-CoA + NAD+ <-> 3alpha,7alpha,12alpha-trihydroxy-24-oxo-5beta-cholestan-26-oyl-CoA(4-) + H+ + NADH | cytosol | - | SEVCU107_RS03665 or EQW00_RS03020 or SEVCU107_RS02275 | -
Taurodeoxycholate hydrolysis by bile salt hydrolase (EC 3.5.1.24) | H2O + Taurodeoxycholic acid -> deoxycholic acid + Taurine | extracellular space | - | aae or SEVCU107_RS00020 or EQW00_RS01550 | -

Genes: EQW00_RS01550, aae, SEVCU107_RS00020, SEVCU107_RS03665, EQW00_RS03020, SEVCU107_RS02275